Phenylalanine, tyrosine and tryptophan biosynthesis - Klebsiella pneumoniae subsp. pneumoniae KPNIH29
KEGG pathway kpv00400
Organism: Klebsiella pneumoniae subsp. pneumoniae KPNIH29 (Prokaryotes > Bacteria > Enterobacteria > Klebsiella)
Projected from a reference pathway through KEGG orthologs, so not all of it need apply to this organism.
Only part of this genome's gene assignments is listed here.
Class: Metabolism > Amino acid metabolism

Shikimate pathway, phosphoenolpyruvate + erythrose-4P => chorismate (module M00022, complete in this genome):
1) Phosphoenolpyruvate + D-Erythrose 4-phosphate => 2-Dehydro-3-deoxy-D-arabino-heptonate 7-phosphate. Phosphoenolpyruvate + D-Erythrose 4-phosphate + H2O <=> 2-Dehydro-3-deoxy-D-arabino-heptonate 7-phosphate + Orthophosphate (R01826, EC 2.5.1.54). Catalysed by 3-deoxy-7-phosphoheptulonate synthase: KPNIH29_08175, KPNIH29_15755, KPNIH29_20000.
2) 2-Dehydro-3-deoxy-D-arabino-heptonate 7-phosphate => 3-Dehydroquinate. 2-Dehydro-3-deoxy-D-arabino-heptonate 7-phosphate <=> 3-Dehydroquinate + Orthophosphate (R03083, EC 4.2.3.4). Catalysed by 3-dehydroquinate synthase: aroB (KPNIH29_24320).
3) 3-Dehydroquinate <=> 3-Dehydroshikimate. 3-Dehydroquinate <=> 3-Dehydroshikimate + H2O (R03084, EC 4.2.1.10). Catalysed by 3-dehydroquinate dehydratase I: KPNIH29_04190; 3-dehydroquinate dehydratase II: KPNIH29_23825.
4) 3-Dehydroshikimate <=> Shikimate. Shikimate + NADP+ <=> 3-Dehydroshikimate + NADPH + H+ (R02413, EC 1.1.1.25). Catalysed by shikimate dehydrogenase: KPNIH29_23920.
5) Shikimate => Shikimate 3-phosphate. ATP + Shikimate <=> ADP + Shikimate 3-phosphate (R02412, EC 2.7.1.71). Catalysed by shikimate kinase: KPNIH29_05570, aroK (KPNIH29_24325).
6) Shikimate 3-phosphate <=> 5-O-(1-Carboxyvinyl)-3-phosphoshikimate. Phosphoenolpyruvate + Shikimate 3-phosphate <=> Orthophosphate + 5-O-(1-Carboxyvinyl)-3-phosphoshikimate (R03460, EC 2.5.1.19). Catalysed by 3-phosphoshikimate 1-carboxyvinyltransferase: KPNIH29_09100.
7) 5-O-(1-Carboxyvinyl)-3-phosphoshikimate => Chorismate. 5-O-(1-Carboxyvinyl)-3-phosphoshikimate <=> Chorismate + Orthophosphate (R01714, EC 4.2.3.5). Catalysed by chorismate synthase: KPNIH29_18910.

Tryptophan biosynthesis, chorismate => tryptophan (module M00023, complete in this genome):
1) Chorismate => Anthranilate. Chorismate + Ammonia <=> Anthranilate + Pyruvate + H2O (R00985, EC 4.1.3.27). Catalysed by anthranilate synthase component I: KPNIH29_11015; anthranilate synthase/phosphoribosyltransferase: KPNIH29_11010. Alternatively: Chorismate + L-Glutamine <=> Anthranilate + Pyruvate + L-Glutamate (R00986, EC 4.1.3.27). Catalysed by anthranilate synthase component I: KPNIH29_11015; anthranilate synthase/phosphoribosyltransferase: KPNIH29_11010.
2) Anthranilate <=> N-(5-Phospho-D-ribosyl)anthranilate. N-(5-Phospho-D-ribosyl)anthranilate + Diphosphate <=> Anthranilate + 5-Phospho-alpha-D-ribose 1-diphosphate (R01073, EC 2.4.2.18). Catalysed by anthranilate synthase/phosphoribosyltransferase: KPNIH29_11010.
3) N-(5-Phospho-D-ribosyl)anthranilate <=> 1-(2-Carboxyphenylamino)-1-deoxy-D-ribulose 5-phosphate (R03509, EC 5.3.1.24). Catalysed by indole-3-glycerol phosphate synthase / phosphoribosylanthranilate isomerase: KPNIH29_11005.
4) 1-(2-Carboxyphenylamino)-1-deoxy-D-ribulose 5-phosphate <=> Indoleglycerol phosphate. 1-(2-Carboxyphenylamino)-1-deoxy-D-ribulose 5-phosphate <=> Indoleglycerol phosphate + CO2 + H2O (R03508, EC 4.1.1.48). Catalysed by indole-3-glycerol phosphate synthase / phosphoribosylanthranilate isomerase: KPNIH29_11005.
5) Indoleglycerol phosphate <=> L-Tryptophan. L-Serine + Indoleglycerol phosphate <=> L-Tryptophan + D-Glyceraldehyde 3-phosphate + H2O (R02722, EC 4.2.1.20). Catalysed by tryptophan synthase alpha chain: KPNIH29_10995; tryptophan synthase beta chain: KPNIH29_11000.

Phenylalanine biosynthesis, chorismate => phenylpyruvate => phenylalanine (module M00024, complete in this genome):
1) Chorismate <=> Prephenate (R01715, EC 5.4.99.5). Catalysed by chorismate mutase / prephenate dehydratase: pheA (KPNIH29_19985); chorismate mutase / prephenate dehydrogenase: tyrA (KPNIH29_19995).
2) Prephenate => Phenylpyruvate. Prephenate <=> Phenylpyruvate + H2O + CO2 (R01373, EC 4.2.1.51, 4.2.1.91). Catalysed by cyclohexadienyl dehydratase: KPNIH29_20345; chorismate mutase / prephenate dehydratase: pheA.
3) Phenylpyruvate <=> L-Phenylalanine. L-Phenylalanine + 2-Oxoglutarate <=> Phenylpyruvate + L-Glutamate (R00694, EC 2.6.1.1, 2.6.1.57, 2.6.1.9). Catalysed by aspartate aminotransferase: KPNIH29_09195; histidinol-phosphate aminotransferase: KPNIH29_17645; aromatic-amino-acid transaminase: KPNIH29_01465, KPNIH29_11585.

Tyrosine biosynthesis, chorismate => HPP => tyrosine (module M00025, complete in this genome):
1) Chorismate <=> Prephenate. Reaction R01715 (pheA, tyrA), as in step 1 of module M00024.
2) Prephenate <=> 3-(4-Hydroxyphenyl)pyruvate. Prephenate + NAD+ <=> 3-(4-Hydroxyphenyl)pyruvate + CO2 + NADH + H+ (R01728, EC 1.3.1.12). Catalysed by chorismate mutase / prephenate dehydrogenase: tyrA.
3) 3-(4-Hydroxyphenyl)pyruvate <=> L-Tyrosine. L-Tyrosine + 2-Oxoglutarate <=> 3-(4-Hydroxyphenyl)pyruvate + L-Glutamate (R00734, EC 2.6.1.1, 2.6.1.57, 2.6.1.9). Catalysed by aspartate aminotransferase: KPNIH29_09195; histidinol-phosphate aminotransferase: KPNIH29_17645; aromatic-amino-acid transaminase: KPNIH29_01465, KPNIH29_11585.

Further reactions:
* Prephenate => L-Arogenate. Oxaloacetate + L-Arogenate <=> L-Aspartate + Prephenate (R01731, EC 2.6.1.57). Catalysed by aromatic-amino-acid transaminase: KPNIH29_01465, KPNIH29_11585.
* L-Arogenate => L-Phenylalanine. L-Arogenate <=> L-Phenylalanine + H2O + CO2 (R00691, EC 4.2.1.51, 4.2.1.91). Catalysed by cyclohexadienyl dehydratase: KPNIH29_20345; chorismate mutase / prephenate dehydratase: pheA.
* 3-Dehydroshikimate => 3,4-Dihydroxybenzoate. 3-Dehydroshikimate <=> 3,4-Dihydroxybenzoate + H2O (R01627, EC 4.2.1.118). Catalysed by 3-dehydroshikimate dehydratase: KPNIH29_15565.
* Shikimate <=> 3-Dehydroshikimate. Shikimate + PQQ <=> 3-Dehydroshikimate + PQQH2 (R02415, EC 1.1.5.8). Catalysed by quinate dehydrogenase (quinone): KPNIH29_14675.
* Indoleglycerol phosphate <=> Indole. Indoleglycerol phosphate <=> Indole + D-Glyceraldehyde 3-phosphate (R02340, EC 4.2.1.20). Catalysed by tryptophan synthase alpha chain: KPNIH29_10995; tryptophan synthase beta chain: KPNIH29_11000.
* Indole => L-Tryptophan. L-Serine + Indole <=> L-Tryptophan + H2O (R00674, EC 4.2.1.20). Catalysed by tryptophan synthase alpha chain: KPNIH29_10995; tryptophan synthase beta chain: KPNIH29_11000.
* Quinate <=> 3-Dehydroquinate. Quinate + PQQ <=> PQQH2 + 3-Dehydroquinate (R01873, EC 1.1.5.8). Catalysed by quinate dehydrogenase (quinone): KPNIH29_14675.

Modules complete in this genome:
* Shikimate pathway, phosphoenolpyruvate + erythrose-4P => chorismate (M00022)
* Tryptophan biosynthesis, chorismate => tryptophan (M00023)
* Phenylalanine biosynthesis, chorismate => phenylpyruvate => phenylalanine (M00024)
* Tyrosine biosynthesis, chorismate => HPP => tyrosine (M00025)
